One subsystem of Lactobacillus fermentum Lf1 (Tjmoutinho/Lactobacillus), a genome-scale metabolic model of Limosilactobacillus fermentum Lf1: 3 reactions and 2 genes.
The model file names no subsystems; reactions are grouped by the subsystem or pathway that their identifiers have in BiGG, VMH, KEGG or MetaCyc, so a group may be only a fragment of its pathway.

1. rxn03366, EC 1.2.1.-
   H2O + NADP + 5-(2'-Formylethyl)-4,6-dihydroxypicolinate ⇌ NADPH + 2 H+ + 5-(2'-Carboxyethyl)-4,6-dihydroxypicolinate  (cytosol)
   Genes: 1318629_._3_._peg_._783

2. rxn03365, EC 1.2.1.-
   H2O + NAD + 5-(2'-Formylethyl)-4,6-dihydroxypicolinate ⇌ NADH + 2 H+ + 5-(2'-Carboxyethyl)-4,6-dihydroxypicolinate  (cytosol)
   Genes: 1318629_._3_._peg_._783

3. Indole-3-acetamide amidohydrolase, EC 3.5.1.4
   H2O + Indole-3-acetamide → NH3 + Indoleacetate  (cytosol)
   Genes: 1318629_._3_._peg_._337

Subsystem: Tryptophan metabolism